A KEGG organism pathway
Organism: Vigna unguiculata (cowpea) (Eukaryotes > Plants > Eudicots > Pea family) (part 1 of 6)
The steps and any description are KEGG's general ones. This genome's genes are matched to them by orthology.

[Reaction sequence 1 (genes listed for only part of it)]
1) (S)-2,3-Epoxysqualene <=> Cycloartenol (R03200, EC 5.4.99.8). Catalysed by cycloartenol synthase: 114166342, 114166874, 114181303, 114182005.
2) Cycloartenol <=> 24-Methylidenecycloartanol. Cycloartenol + S-Adenosyl-L-methionine <=> 24-Methylidenecycloartanol + S-Adenosyl-L-homocysteine (R07481, EC 2.1.1.41). Catalysed by sterol 24-C-methyltransferase: SMT1 (114165537).
3) 24-Methylidenecycloartanol <=> 3beta-Hydroxy-4beta,14alpha-dimethyl-9beta,19-cyclo-5alpha-ergost-24(24(1))-en-4alpha-carboxylate. 24-Methylidenecycloartanol + 6 Ferrocytochrome b5 + 3 Oxygen + 6 H+ <=> 3beta-Hydroxy-4beta,14alpha-dimethyl-9beta,19-cyclo-5alpha-ergost-24(24(1))-en-4alpha-carboxylate + 6 Ferricytochrome b5 + 4 H2O (R12377, EC 1.14.18.10). Catalysed by plant 4,4-dimethylsterol C-4alpha-methyl-monooxygenase: 114179939, 114185995.
4) 3beta-Hydroxy-4beta,14alpha-dimethyl-9beta,19-cyclo-5alpha-ergost-24(24(1))-en-4alpha-carboxylate <=> Cycloeucalenone. 3beta-Hydroxy-4beta,14alpha-dimethyl-9beta,19-cyclo-5alpha-ergost-24(24(1))-en-4alpha-carboxylate + NAD+ <=> Cycloeucalenone + NADH + CO2 + H+ (R12371, EC 1.1.1.418). Catalysed by plant 3beta-hydroxysteroid-4alpha-carboxylate 3-dehydrogenase: 114164232, 114170010.
5) Cycloeucalenone <=> Cycloeucalenol. Reaction R12399. No gene is listed for this step.
6) Cycloeucalenol <=> Obtusifoliol (R03775, EC 5.5.1.9). Catalysed by cycloeucalenol cycloisomerase: CPI1 (114196069).
7) Obtusifoliol <=> 4alpha-Methyl-5alpha-ergosta-8,14,24(28)-trien-3beta-ol. Obtusifoliol + 3 [Reduced NADPH---hemoprotein reductase] + 3 Oxygen <=> 4alpha-Methyl-5alpha-ergosta-8,14,24(28)-trien-3beta-ol + Formate + 3 [Oxidized NADPH---hemoprotein reductase] + 4 H2O (R05731, EC 1.14.14.154). Catalysed by sterol 14alpha-demethylase: CYP51G1 (114166877).
8) 4alpha-Methyl-5alpha-ergosta-8,14,24(28)-trien-3beta-ol <=> 4alpha-Methylfecosterol. 4alpha-Methyl-5alpha-ergosta-8,14,24(28)-trien-3beta-ol + NADPH + H+ <=> 4alpha-Methylfecosterol + NADP+ (R07483, EC 1.3.1.70). Catalysed by Delta14-sterol reductase: FK (114191993).
9) 4alpha-Methylfecosterol <=> 24-Methylenelophenol (R07484, EC 5.3.3.5). Catalysed by cholestenol Delta-isomerase: HYD1 (114180987).
10) 24-Methylenelophenol <=> 24-Ethylidenelophenol. S-Adenosyl-L-methionine + 24-Methylenelophenol <=> S-Adenosyl-L-homocysteine + 24-Ethylidenelophenol (R05776, EC 2.1.1.143). Catalysed by 24-methylenesterol C-methyltransferase: 114164155, 114193292.
11) 24-Ethylidenelophenol <=> 4alpha-Carboxy-stigmasta-7,24(24(1))-dien-3beta-ol. 24-Ethylidenelophenol + 6 Ferrocytochrome b5 + 3 Oxygen + 6 H+ <=> 4alpha-Carboxy-stigmasta-7,24(24(1))-dien-3beta-ol + 6 Ferricytochrome b5 + 4 H2O (R12379, EC 1.14.18.11). Catalysed by plant 4alpha-monomethylsterol monooxygenase: 114170147, 114173059.
12) 4alpha-Carboxy-stigmasta-7,24(24(1))-dien-3beta-ol <=> Avenastenone. 4alpha-Carboxy-stigmasta-7,24(24(1))-dien-3beta-ol + NAD+ <=> Avenastenone + NADH + CO2 + H+ (R12376, EC 1.1.1.418). Catalysed by plant 3beta-hydroxysteroid-4alpha-carboxylate 3-dehydrogenase: 114164232, 114170010.
13) Avenastenone <=> Delta7-Avenasterol. Reaction R12401. No gene is listed for this step.
14) Delta7-Avenasterol <=> 5-Dehydroavenasterol. Delta7-Avenasterol + 2 Ferrocytochrome b5 + Oxygen + 2 H+ <=> 5-Dehydroavenasterol + 2 Ferricytochrome b5 + 2 H2O (R07486, EC 1.14.19.20). Catalysed by Delta7-sterol 5-desaturase: 114181961.
15) 5-Dehydroavenasterol <=> Isofucosterol (R07487, EC 1.3.1.21). Catalysed by 7-dehydrocholesterol reductase: DWF5 (114167643).
16) Isofucosterol <=> beta-Sitosterol. Isofucosterol + NADPH + H+ <=> beta-Sitosterol + NADP+ (R07488, EC 1.3.1.-). Catalysed by Delta24-sterol reductase: DWF1 (114169185).
17) From the product of step 9: 24-Methylenelophenol <=> 3beta-Hydroxyergosta-7,24(24(1))-dien-4alpha-carboxylate. 24-Methylenelophenol + 6 Ferrocytochrome b5 + 3 Oxygen + 6 H+ <=> 3beta-Hydroxyergosta-7,24(24(1))-dien-4alpha-carboxylate + 6 Ferricytochrome b5 + 4 H2O (R12378, EC 1.14.18.11). Catalysed by plant 4alpha-monomethylsterol monooxygenase: 114170147, 114173059.
18) 3beta-Hydroxyergosta-7,24(24(1))-dien-4alpha-carboxylate <=> Episterone. 3beta-Hydroxyergosta-7,24(24(1))-dien-4alpha-carboxylate + NAD+ <=> Episterone + NADH + CO2 + H+ (R12375, EC 1.1.1.418). Catalysed by plant 3beta-hydroxysteroid-4alpha-carboxylate 3-dehydrogenase: 114164232, 114170010.
19) Episterone <=> Episterol. Reaction R12400. No gene is listed for this step.
20) Episterol <=> 5-Dehydroepisterol. Episterol + 2 Ferrocytochrome b5 + Oxygen + 2 H+ <=> 5-Dehydroepisterol + 2 Ferricytochrome b5 + 2 H2O (R07491, EC 1.14.19.20). Catalysed by Delta7-sterol 5-desaturase: 114181961.
21) 5-Dehydroepisterol <=> 24-Methylenecholesterol (R07492, EC 1.3.1.21). Catalysed by 7-dehydrocholesterol reductase: DWF5.
22) 24-Methylenecholesterol <=> Campesterol. 24-Methylenecholesterol + NADPH + H+ <=> Campesterol + NADP+ (R07493, EC 1.3.1.-). Catalysed by Delta24-sterol reductase: DWF1.

[Reaction sequence 2 (genes listed for only part of it)]
1) (9Z,12Z,15Z)-Octadecatrienoic acid <=> 13(S)-HPOT. (9Z,12Z,15Z)-Octadecatrienoic acid + Oxygen <=> 13(S)-HPOT (R07869, EC 1.13.11.12). Catalysed by lipoxygenase: 114164525, LOX3 (114165952), 114166515, 114169189, 114177409, LOX6 (114178542), 114187243, 114188618.
2) 13(S)-HPOT <=> (9Z,15Z)-(13S)-12,13-Epoxyoctadeca-9,11,15-trienoic acid. 13(S)-HPOT <=> (9Z,15Z)-(13S)-12,13-Epoxyoctadeca-9,11,15-trienoic acid + H2O (R07863, EC 4.2.1.92). Catalysed by hydroperoxide dehydratase: 114162110, 114167336, 114169762, 114190934, AOS (114194721).
3) (9Z,15Z)-(13S)-12,13-Epoxyoctadeca-9,11,15-trienoic acid <=> (9S,13S,15Z)-12-Oxophyto-10,15-dienoate (R03402, EC 5.3.99.6). Catalysed by allene oxide cyclase: 114174359, 114182442, 114183281.
4) (9S,13S,15Z)-12-Oxophyto-10,15-dienoate <=> (9S,13S,15Z)-12-Oxo-10,11-dihydrophyto-15-enoate. (9S,13S,15Z)-12-Oxo-10,11-dihydrophyto-15-enoate + NADP+ <=> (9S,13S,15Z)-12-Oxophyto-10,15-dienoate + NADPH + H+ (R03401, EC 1.3.1.42). Catalysed by 12-oxophytodienoic acid reductase: 114162438, 114168323, 114168331, 114169932, 114169940, 114171153, 114171158, 114176568, 114178749, 114194048, 114194308.
5) (9S,13S,15Z)-12-Oxo-10,11-dihydrophyto-15-enoate <=> OPC8-CoA. ATP + (9S,13S,15Z)-12-Oxo-10,11-dihydrophyto-15-enoate + CoA <=> AMP + Diphosphate + OPC8-CoA (R07887, EC 6.2.1.-). Catalysed by OPC-8:0 CoA ligase 1: 114192174, 114194409.
6) OPC8-CoA <=> trans-2-Enoyl-OPC8-CoA. Reaction R07888. No gene is listed for this step.
7) trans-2-Enoyl-OPC8-CoA <=> 3-Oxo-OPC8-CoA. 3-Hydroxy-OPC8-CoA <=> trans-2-Enoyl-OPC8-CoA + H2O (R07889, EC 4.2.1.17). Catalysed by enoyl-CoA hydratase/3-hydroxyacyl-CoA dehydrogenase: 114175727, 114175728, AIM1 (114182034). Alternatively: 3-Hydroxy-OPC8-CoA + NAD+ <=> 3-Oxo-OPC8-CoA + NADH + H+ (R07890, EC 1.1.1.211, 1.1.1.35). Catalysed by enoyl-CoA hydratase/3-hydroxyacyl-CoA dehydrogenase: 114175727, 114175728, AIM1.
8) 3-Oxo-OPC8-CoA <=> OPC6-CoA. OPC6-CoA + Acetyl-CoA <=> CoA + 3-Oxo-OPC8-CoA (R07891, EC 2.3.1.16). Catalysed by acetyl-CoA acyltransferase 1: 114166224, PKT4 (114192697).
9) OPC6-CoA <=> trans-2-Enoyl-OPC6-CoA. Reaction R07892. No gene is listed for this step.
10) trans-2-Enoyl-OPC6-CoA <=> 3-Oxo-OPC6-CoA. 3-Hydroxy-OPC6-CoA <=> trans-2-Enoyl-OPC6-CoA + H2O (R07893, EC 4.2.1.17). Catalysed by enoyl-CoA hydratase/3-hydroxyacyl-CoA dehydrogenase: 114175727, 114175728, AIM1. Alternatively: 3-Hydroxy-OPC6-CoA + NAD+ <=> 3-Oxo-OPC6-CoA + NADH + H+ (R07894, EC 1.1.1.211, 1.1.1.35). Catalysed by enoyl-CoA hydratase/3-hydroxyacyl-CoA dehydrogenase: 114175727, 114175728, AIM1.
11) 3-Oxo-OPC6-CoA <=> OPC4-CoA. OPC4-CoA + Acetyl-CoA <=> CoA + 3-Oxo-OPC6-CoA (R07895, EC 2.3.1.16). Catalysed by acetyl-CoA acyltransferase 1: 114166224, PKT4.
12) OPC4-CoA <=> trans-2-Enoyl-OPC4-CoA. Reaction R07896. No gene is listed for this step.
13) trans-2-Enoyl-OPC4-CoA <=> 3-Oxo-OPC4-CoA. 3-Hydroxy-OPC4-CoA <=> trans-2-Enoyl-OPC4-CoA + H2O (R07897, EC 4.2.1.17). Catalysed by enoyl-CoA hydratase/3-hydroxyacyl-CoA dehydrogenase: 114175727, 114175728, AIM1. Alternatively: 3-Hydroxy-OPC4-CoA + NAD+ <=> 3-Oxo-OPC4-CoA + NADH + H+ (R07898, EC 1.1.1.211, 1.1.1.35). Catalysed by enoyl-CoA hydratase/3-hydroxyacyl-CoA dehydrogenase: 114175727, 114175728, AIM1.
14) 3-Oxo-OPC4-CoA <=> (+)-7-Isojasmonic acid CoA. (+)-7-Isojasmonic acid CoA + Acetyl-CoA <=> CoA + 3-Oxo-OPC4-CoA (R07899, EC 2.3.1.16). Catalysed by acetyl-CoA acyltransferase 1: 114166224, PKT4.
15) (+)-7-Isojasmonic acid CoA => (+)-7-Isojasmonic acid. Reaction R07902. No gene is listed for this step.

[Reaction sequence 3 (genes listed for only part of it)]
1) L-Phenylalanine <=> trans-Cinnamate. L-Phenylalanine <=> trans-Cinnamate + Ammonia (R00697, EC 4.3.1.24). Catalysed by phenylalanine ammonia-lyase: 114165156, 114184506, 114191008, 114192381, 114194438.
2) trans-Cinnamate <=> 4-Coumarate. trans-Cinnamate + [Reduced NADPH---hemoprotein reductase] + Oxygen <=> 4-Coumarate + [Oxidized NADPH---hemoprotein reductase] + H2O (R02253, EC 1.14.14.91). Catalysed by trans-cinnamate 4-monooxygenase: 114187493, 114189889, 114193905.
3) New starting compound: L-Tyrosine <=> 4-Coumarate. Reaction R00737. No gene is listed for this step.
4) 4-Coumarate <=> p-Coumaroyl-CoA. ATP + 4-Coumarate + CoA <=> AMP + Diphosphate + p-Coumaroyl-CoA (R01616, EC 6.2.1.12). Catalysed by 4-coumarate--CoA ligase: 114164834, 114168342, 114170494, 114173039, 4CL3 (114173797), 114177343, 114177449, 114177559, 114182425, 114182486, 114185049, 114185517, ACOS5 (114186997), 114196041.
5) p-Coumaroyl-CoA <=> 4-Hydroxycinnamyl aldehyde. 4-Hydroxycinnamyl aldehyde + CoA + NADP+ <=> p-Coumaroyl-CoA + NADPH + H+ (R01615, EC 1.2.1.44). Catalysed by cinnamoyl-CoA reductase: 114166279, 114185415.
6) 4-Hydroxycinnamyl aldehyde <=> 4-Coumaryl alcohol. 4-Hydroxycinnamyl aldehyde + NADPH + H+ <=> 4-Coumaryl alcohol + NADP+ (R07437, EC 1.1.1.195). Catalysed by cinnamyl-alcohol dehydrogenase: CAD9 (114179917), 114186753, CAD5 (114192082), 114195578; cinnamyl-alcohol dehydrogenase: 114175871, 114177329, 114179537, 114179891, 114189164.
7) From the product of step 4: p-Coumaroyl-CoA <=> 4-Coumaroylshikimate. p-Coumaroyl-CoA + Shikimate <=> CoA + 4-Coumaroylshikimate (R02416, EC 2.3.1.133). Catalysed by shikimate O-hydroxycinnamoyltransferase: 114163969, 114165158, 114165189, 114165191, 114167094, 114176021, 114177503, 114178886, 114178887, 114179972, 114181075, GLC (114181608), 114184832, 114185566, 114185954, 114186815, 114186979, 114187064, 114187412, 114187506, 114187552, 114187600, 114187617, 114187628, 114187632, 114188972, 114188979.
8) 4-Coumaroylshikimate <=> 5-O-Caffeoylshikimic acid. 4-Coumaroylshikimate + [Reduced NADPH---hemoprotein reductase] + Oxygen <=> 5-O-Caffeoylshikimic acid + [Oxidized NADPH---hemoprotein reductase] + H2O (R06582, EC 1.14.14.96). Catalysed by 5-O-(4-coumaroyl)-D-quinate 3'-monooxygenase: CYP98A3 (114186352).
9) 5-O-Caffeoylshikimic acid <=> Caffeoyl-CoA. 5-O-Caffeoylshikimic acid + CoA <=> Caffeoyl-CoA + Shikimate (R07433, EC 2.3.1.133). Catalysed by shikimate O-hydroxycinnamoyltransferase: 114163969, 114165158, 114165189, 114165191, 114167094, 114176021, 114177503, 114178886, 114178887, 114179972, 114181075, GLC, 114184832, 114185566, 114185954, 114186815, 114186979, 114187064, 114187412, 114187506, 114187552, 114187600, 114187617, 114187628, 114187632, 114188972, 114188979.
10) Caffeoyl-CoA <=> Feruloyl-CoA. S-Adenosyl-L-methionine + Caffeoyl-CoA <=> S-Adenosyl-L-homocysteine + Feruloyl-CoA (R01942, EC 2.1.1.104). Catalysed by caffeoyl-CoA O-methyltransferase: 114173033, 114174890, 114175063, 114176528, 114176655, 114176743, 114177780, 114179485, 114179722.
11) Feruloyl-CoA <=> Coniferyl aldehyde. Coniferyl aldehyde + CoA + NADP+ <=> Feruloyl-CoA + NADPH + H+ (R02193, EC 1.2.1.44). Catalysed by cinnamoyl-CoA reductase: 114166279, 114185415.
12) Coniferyl aldehyde <=> Coniferyl alcohol. Coniferyl alcohol + NADP+ <=> Coniferyl aldehyde + NADPH + H+ (R02593, EC 1.1.1.195). Catalysed by cinnamyl-alcohol dehydrogenase: CAD9, 114186753, CAD5, 114195578; cinnamyl-alcohol dehydrogenase: 114175871, 114177329, 114179537, 114179891, 114189164.
13) From the product of step 11: Coniferyl aldehyde <=> 5-Hydroxyconiferaldehyde. Coniferyl aldehyde + NADPH + H+ + Oxygen <=> 5-Hydroxyconiferaldehyde + NADP+ + H2O (R06572, EC 1.14.13.-). Catalysed by ferulate-5-hydroxylase: FAH1 (114166452), 114176860.
14) 5-Hydroxyconiferaldehyde <=> Sinapoyl aldehyde. 5-Hydroxyconiferaldehyde + S-Adenosyl-L-methionine <=> Sinapoyl aldehyde + S-Adenosyl-L-homocysteine (R06576, EC 2.1.1.68). Catalysed by caffeic acid 3-O-methyltransferase / acetylserotonin O-methyltransferase / flavone 3'-O-methyltransferase: 114162415, 114162417, OMT1 (114164317), 114166549, 114167305, 114193513.
15) Sinapoyl aldehyde <=> Sinapyl alcohol. Sinapyl alcohol + NADP+ <=> Sinapoyl aldehyde + NADPH + H+ (R03918, EC 1.1.1.195). Catalysed by cinnamyl-alcohol dehydrogenase: CAD9, 114186753, CAD5, 114195578; cinnamyl-alcohol dehydrogenase: 114175871, 114177329, 114179537, 114179891, 114189164.

[Reaction sequence 4]
1) Phytyl diphosphate + Homogentisate <=> 2-Methyl-6-phytylquinol. Phytyl diphosphate + Homogentisate <=> 2-Methyl-6-phytylquinol + Diphosphate + CO2 (R07500, EC 2.5.1.115). Catalysed by homogentisate phytyltransferase / homogentisate geranylgeranyltransferase: 114166371, 114167335, 114175608, 114189465, 114189466, 114189467, 114189468, 114190375, 114190504, 114190505, 114190554, 114192583, 114192765.
2) 2-Methyl-6-phytylquinol <=> 2,3-Dimethyl-5-phytylquinol. 2-Methyl-6-phytylquinol + S-Adenosyl-L-methionine <=> 2,3-Dimethyl-5-phytylquinol + S-Adenosyl-L-homocysteine (R07501, EC 2.1.1.295). Catalysed by MPBQ/MSBQ methyltransferase: 114190003, APG1 (114192009).
3) 2,3-Dimethyl-5-phytylquinol <=> gamma-Tocopherol (R07502, EC 5.5.1.24). Catalysed by tocopherol cyclase: VTE1 (114164033).
4) gamma-Tocopherol <=> alpha-Tocopherol. S-Adenosyl-L-methionine + gamma-Tocopherol <=> S-Adenosyl-L-homocysteine + alpha-Tocopherol (R07236, EC 2.1.1.95). Catalysed by tocopherol O-methyltransferase: 114168461, 114168600.
5) From the product of step 1: 2-Methyl-6-phytylquinol <=> delta-Tocopherol (R07503, EC 5.5.1.24). Catalysed by tocopherol cyclase: VTE1.
6) delta-Tocopherol <=> beta-Tocopherol. delta-Tocopherol + S-Adenosyl-L-methionine <=> beta-Tocopherol + S-Adenosyl-L-homocysteine (R07504, EC 2.1.1.95). Catalysed by tocopherol O-methyltransferase: 114168461, 114168600.
7) From the substrate of step 1: Geranylgeranyl diphosphate + Homogentisate <=> 6-Geranylgeranyl-2-methylbenzene-1,4-diol. Geranylgeranyl diphosphate + Homogentisate <=> Diphosphate + 6-Geranylgeranyl-2-methylbenzene-1,4-diol + CO2 (R10708, EC 2.5.1.116). Catalysed by homogentisate phytyltransferase / homogentisate geranylgeranyltransferase: 114166371, 114167335, 114175608, 114189465, 114189466, 114189467, 114189468, 114190375, 114190504, 114190505, 114190554, 114192583, 114192765.
8) 6-Geranylgeranyl-2-methylbenzene-1,4-diol <=> 6-Geranylgeranyl-2,3-dimethylbenzene-1,4-diol. S-Adenosyl-L-methionine + 6-Geranylgeranyl-2-methylbenzene-1,4-diol <=> S-Adenosyl-L-homocysteine + 6-Geranylgeranyl-2,3-dimethylbenzene-1,4-diol (R10710, EC 2.1.1.295). Catalysed by MPBQ/MSBQ methyltransferase: 114190003, APG1.
9) 6-Geranylgeranyl-2,3-dimethylbenzene-1,4-diol <=> gamma-Tocotrienol. gamma-Tocotrienol <=> 6-Geranylgeranyl-2,3-dimethylbenzene-1,4-diol (R10624, EC 5.5.1.24). Catalysed by tocopherol cyclase: VTE1.
10) gamma-Tocotrienol <=> alpha-Tocotrienol. S-Adenosyl-L-methionine + gamma-Tocotrienol <=> S-Adenosyl-L-homocysteine + alpha-Tocotrienol (R10491, EC 2.1.1.95). Catalysed by tocopherol O-methyltransferase: 114168461, 114168600.
11) From the product of step 7: 6-Geranylgeranyl-2-methylbenzene-1,4-diol <=> delta-Tocotrienol. delta-Tocotrienol <=> 6-Geranylgeranyl-2-methylbenzene-1,4-diol (R10623, EC 5.5.1.24). Catalysed by tocopherol cyclase: VTE1.
12) delta-Tocotrienol <=> beta-Tocotrienol. S-Adenosyl-L-methionine + delta-Tocotrienol <=> S-Adenosyl-L-homocysteine + beta-Tocotrienol (R10492, EC 2.1.1.95). Catalysed by tocopherol O-methyltransferase: 114168461, 114168600.

[Reaction sequence 5 (genes listed for only part of it)]
1) Geranylgeranyl diphosphate <=> Prephytoene diphosphate. 2 Geranylgeranyl diphosphate <=> Diphosphate + Prephytoene diphosphate (R02065, EC 2.5.1.32). Catalysed by 15-cis-phytoene synthase: 114186965, 114193518, 114194433, PSY (114194468).
2) Prephytoene diphosphate <=> 15-cis-Phytoene. Prephytoene diphosphate <=> Diphosphate + 15-cis-Phytoene (R04218, EC 2.5.1.32). Catalysed by 15-cis-phytoene synthase: 114186965, 114193518, 114194433, PSY.
3) 15-cis-Phytoene <=> 15,9'-dicis-Phytofluene. 15-cis-Phytoene + Plastoquinone <=> 15,9'-dicis-Phytofluene + Plastoquinol (R09653, EC 1.3.5.5). Catalysed by 15-cis-phytoene desaturase: PDS3 (114194529).
4) 15,9'-dicis-Phytofluene <=> 9,15,9'-tricis-zeta-Carotene. 15,9'-dicis-Phytofluene + Plastoquinone <=> 9,15,9'-tricis-zeta-Carotene + Plastoquinol (R09654, EC 1.3.5.5). Catalysed by 15-cis-phytoene desaturase: PDS3.
5) 9,15,9'-tricis-zeta-Carotene <=> 9,9'-dicis-zeta-Carotene (R09655, EC 5.2.1.12). Catalysed by zeta-carotene isomerase: Z-ISO (114195875).
6) 9,9'-dicis-zeta-Carotene <=> 7,9,9'-tricis-Neurosporene. 9,9'-dicis-zeta-Carotene + Quinone <=> 7,9,9'-tricis-Neurosporene + Hydroquinone (R09656, EC 1.3.5.6). Catalysed by zeta-carotene desaturase: ZDS (114191961).
7) 7,9,9'-tricis-Neurosporene <=> 7,9,7',9'-tetracis-Lycopene. 7,9,9'-tricis-Neurosporene + Quinone <=> 7,9,7',9'-tetracis-Lycopene + Hydroquinone (R09658, EC 1.3.5.6). Catalysed by zeta-carotene desaturase: ZDS.
8) 7,9,7',9'-tetracis-Lycopene <=> Lycopene (R07512, EC 5.2.1.13). Catalysed by prolycopene isomerase: CRTISO (114192437).
9) From the product of step 2: 15-cis-Phytoene <=> all-trans-Phytofluene. Reaction R09692. No gene is listed for this step.
10) all-trans-Phytofluene <=> all-trans-zeta-Carotene. all-trans-Phytofluene + Acceptor <=> all-trans-zeta-Carotene + Reduced acceptor (R04787, EC 1.3.5.5). Catalysed by 15-cis-phytoene desaturase: PDS3.
11) all-trans-zeta-Carotene <=> all-trans-Neurosporene. all-trans-zeta-Carotene + Reduced acceptor + Oxygen <=> all-trans-Neurosporene + 2 H2O + Acceptor (R04798, EC 1.3.5.6). Catalysed by zeta-carotene desaturase: ZDS.
12) all-trans-Neurosporene <=> Lycopene. all-trans-Neurosporene + Reduced acceptor + Oxygen <=> Lycopene + Acceptor + 2 H2O (R04800, EC 1.3.5.6). Catalysed by zeta-carotene desaturase: ZDS.

[Reaction sequence 6]
1) D-Ribulose 1,5-bisphosphate <=> 2-Phosphoglycolate + 3-Phospho-D-glycerate. D-Ribulose 1,5-bisphosphate + Oxygen <=> 3-Phospho-D-glycerate + 2-Phosphoglycolate (R03140, EC 4.1.1.39). Catalysed by ribulose-bisphosphate carboxylase large chain: 114188473, rbcL (13080514); ribulose-bisphosphate carboxylase small chain: 114176527, 114180221, 114181279, 114181705.
2) 2-Phosphoglycolate <=> Glycolate. 2-Phosphoglycolate + H2O <=> Glycolate + Orthophosphate (R01334, EC 3.1.3.18). Catalysed by phosphoglycolate phosphatase: 114183277, PGLP2 (114187066).
3) Glycolate + Oxygen <=> Glyoxylate + Hydrogen peroxide (R00475, EC 1.1.3.15). Catalysed by (S)-2-hydroxy-acid oxidase: 114179213, 114191694.
4) Hydrogen peroxide <=> Oxygen. 2 Hydrogen peroxide <=> Oxygen + 2 H2O (R00009, EC 1.11.1.6). Catalysed by catalase: 114163102, 114194602.
5) From the product of step 3: Glyoxylate + L-Glutamate <=> 2-Oxoglutarate + Glycine. Glycine + 2-Oxoglutarate <=> Glyoxylate + L-Glutamate (R00372, EC 2.6.1.4, 2.6.1.44). Catalysed by alanine-glyoxylate transaminase / (R)-3-amino-2-methylpropionate-pyruvate transaminase: 114165730, AGT2 (114179367), 114186135; alanine-glyoxylate transaminase / serine-glyoxylate transaminase / serine-pyruvate transaminase: AGT (114186661); glutamate--glyoxylate aminotransferase: AOAT2 (114173720).
Alternative to step 5: Glyoxylate => Glycine. L-Alanine + Glyoxylate <=> Pyruvate + Glycine (R00369, EC 2.6.1.44). Catalysed by alanine-glyoxylate transaminase / (R)-3-amino-2-methylpropionate-pyruvate transaminase: 114165730, AGT2, 114186135; alanine-glyoxylate transaminase / serine-glyoxylate transaminase / serine-pyruvate transaminase: AGT; glutamate--glyoxylate aminotransferase: AOAT2.
6) Glycine <=> L-Serine. 5,10-Methylenetetrahydrofolate + Glycine + H2O <=> Tetrahydrofolate + L-Serine (R00945, EC 2.1.2.1). Catalysed by glycine hydroxymethyltransferase: 114163192, 114176110, 114179054, 114179474, 114187847, 114187885, 114194504.
7) L-Serine + Glyoxylate <=> Hydroxypyruvate + Glycine (R00588, EC 2.6.1.45). Catalysed by alanine-glyoxylate transaminase / serine-glyoxylate transaminase / serine-pyruvate transaminase: AGT.
8) Hydroxypyruvate <=> D-Glycerate. D-Glycerate + NAD+ <=> Hydroxypyruvate + NADH + H+ (R01388, EC 1.1.1.29, 1.1.1.81). Catalysed by glycerate dehydrogenase: HPR (114190526); glyoxylate/hydroxypyruvate reductase: 114167510. Alternatively: D-Glycerate + NADP+ <=> Hydroxypyruvate + NADPH + H+ (R01392, EC 1.1.1.79, 1.1.1.81). Catalysed by glyoxylate/hydroxypyruvate reductase: 114167510; glyoxylate/succinic semialdehyde reductase: 114165868, GLYR2 (114185466).
9) D-Glycerate <=> 3-Phospho-D-glycerate. ATP + D-Glycerate <=> ADP + 3-Phospho-D-glycerate (R01514, EC 2.7.1.31). Catalysed by D-glycerate 3-kinase: 114183317.
10) From the product of step 7: Glycine <=> Ammonia. Glycine + Tetrahydrofolate + NAD+ <=> 5,10-Methylenetetrahydrofolate + Ammonia + CO2 + NADH + H+ (R01221, EC 1.4.1.27). Catalysed by glycine cleavage system P protein (glycine dehydrogenase): 114162333, 114193401; dihydrolipoyl dehydrogenase: 114175599, FLBR (114177839), 114195929; glycine cleavage system T protein (aminomethyltransferase): 114178290, 114187378; glycine cleavage system H protein: 114173111, 114174938, 114190292.

[Reaction sequence 7]
1) Pyruvate <=> (S)-2-Acetolactate. (S)-2-Acetolactate + CO2 <=> 2 Pyruvate (R00226, EC 2.2.1.6). Catalysed by acetolactate synthase I/II/III large subunit: 114163805, 114187884; acetolactate synthase I/III small subunit: 114179695.
2) (S)-2-Acetolactate <=> 3-Hydroxy-3-methyl-2-oxobutanoic acid (R05071, EC 1.1.1.86). Catalysed by ketol-acid reductoisomerase: 114169637, 114185004.
3) 3-Hydroxy-3-methyl-2-oxobutanoic acid <=> (R)-2,3-Dihydroxy-3-methylbutanoate. (R)-2,3-Dihydroxy-3-methylbutanoate + NADP+ <=> 3-Hydroxy-3-methyl-2-oxobutanoic acid + NADPH + H+ (R04440, EC 1.1.1.86). Catalysed by ketol-acid reductoisomerase: 114169637, 114185004.
Alternative to steps 2-3: (S)-2-Acetolactate => (R)-2,3-Dihydroxy-3-methylbutanoate. (R)-2,3-Dihydroxy-3-methylbutanoate + NADP+ <=> (S)-2-Acetolactate + NADPH + H+ (R04439, EC 1.1.1.86). Catalysed by ketol-acid reductoisomerase: 114169637, 114185004.
4) (R)-2,3-Dihydroxy-3-methylbutanoate <=> 3-Methyl-2-oxobutanoic acid. (R)-2,3-Dihydroxy-3-methylbutanoate <=> 3-Methyl-2-oxobutanoic acid + H2O (R04441, EC 4.2.1.9). Catalysed by dihydroxy-acid dehydratase: 114188285.
5) 3-Methyl-2-oxobutanoic acid <=> L-Valine. L-Valine + 2-Oxoglutarate <=> 3-Methyl-2-oxobutanoic acid + L-Glutamate (R01214, EC 2.6.1.42). Catalysed by branched-chain amino acid aminotransferase: 114164385, ATBCAT-5 (114174185), 114178551, 114179512, 114179851.
6) New starting compound: 2-Oxobutanoate <=> (S)-2-Aceto-2-hydroxybutanoate. Pyruvate + 2-Oxobutanoate <=> (S)-2-Aceto-2-hydroxybutanoate + CO2 (R08648, EC 2.2.1.6). Catalysed by acetolactate synthase I/II/III large subunit: 114163805, 114187884; acetolactate synthase I/III small subunit: 114179695.
7) (S)-2-Aceto-2-hydroxybutanoate <=> (R)-3-Hydroxy-3-methyl-2-oxopentanoate (R05069, EC 1.1.1.86). Catalysed by ketol-acid reductoisomerase: 114169637, 114185004.
8) (R)-3-Hydroxy-3-methyl-2-oxopentanoate <=> (R)-2,3-Dihydroxy-3-methylpentanoate. (R)-2,3-Dihydroxy-3-methylpentanoate + NADP+ <=> (R)-3-Hydroxy-3-methyl-2-oxopentanoate + NADPH + H+ (R05068, EC 1.1.1.86). Catalysed by ketol-acid reductoisomerase: 114169637, 114185004.
9) (R)-2,3-Dihydroxy-3-methylpentanoate <=> (S)-3-Methyl-2-oxopentanoic acid. (R)-2,3-Dihydroxy-3-methylpentanoate <=> (S)-3-Methyl-2-oxopentanoic acid + H2O (R05070, EC 4.2.1.9). Catalysed by dihydroxy-acid dehydratase: 114188285.
10) (S)-3-Methyl-2-oxopentanoic acid <=> L-Isoleucine. L-Isoleucine + 2-Oxoglutarate <=> (S)-3-Methyl-2-oxopentanoic acid + L-Glutamate (R02199, EC 2.6.1.42). Catalysed by branched-chain amino acid aminotransferase: 114164385, ATBCAT-5, 114178551, 114179512, 114179851.

[Reaction sequence 8]
1) 5-Phospho-alpha-D-ribose 1-diphosphate <=> 1-(5-Phospho-D-ribosyl)-ATP. 1-(5-Phospho-D-ribosyl)-ATP + Diphosphate <=> ATP + 5-Phospho-alpha-D-ribose 1-diphosphate (R01071, EC 2.4.2.17). Catalysed by ATP phosphoribosyltransferase: 114189083.
2) 1-(5-Phospho-D-ribosyl)-ATP <=> Phosphoribosyl-AMP. 1-(5-Phospho-D-ribosyl)-ATP + H2O <=> Phosphoribosyl-AMP + Diphosphate (R04035, EC 3.6.1.31). Catalysed by phosphoribosyl-AMP cyclohydrolase / phosphoribosyl-ATP pyrophosphohydrolase: AT-IE (114194170).
3) Phosphoribosyl-AMP <=> 5-(5-Phospho-D-ribosylaminoformimino)-1-(5-phosphoribosyl)-imidazole-4-carboxamide. Phosphoribosyl-AMP + H2O <=> 5-(5-Phospho-D-ribosylaminoformimino)-1-(5-phosphoribosyl)-imidazole-4-carboxamide (R04037, EC 3.5.4.19). Catalysed by phosphoribosyl-AMP cyclohydrolase / phosphoribosyl-ATP pyrophosphohydrolase: AT-IE.
4) 5-(5-Phospho-D-ribosylaminoformimino)-1-(5-phosphoribosyl)-imidazole-4-carboxamide <=> N-(5'-Phospho-D-1'-ribulosylformimino)-5-amino-1-(5''-phospho-D-ribosyl)-4-imidazolecarboxamide (R04640, EC 5.3.1.16). Catalysed by phosphoribosylformimino-5-aminoimidazole carboxamide ribotide isomerase: 114163031, 114164276.
5) N-(5'-Phospho-D-1'-ribulosylformimino)-5-amino-1-(5''-phospho-D-ribosyl)-4-imidazolecarboxamide <=> D-erythro-1-(Imidazol-4-yl)glycerol 3-phosphate. N-(5'-Phospho-D-1'-ribulosylformimino)-5-amino-1-(5''-phospho-D-ribosyl)-4-imidazolecarboxamide + L-Glutamine <=> D-erythro-1-(Imidazol-4-yl)glycerol 3-phosphate + 1-(5'-Phosphoribosyl)-5-amino-4-imidazolecarboxamide + L-Glutamate (R04558, EC 4.3.2.10). Catalysed by imidazole glycerol-phosphate synthase: AT-HF (114187760).
6) D-erythro-1-(Imidazol-4-yl)glycerol 3-phosphate <=> 3-(Imidazol-4-yl)-2-oxopropyl phosphate. D-erythro-1-(Imidazol-4-yl)glycerol 3-phosphate <=> 3-(Imidazol-4-yl)-2-oxopropyl phosphate + H2O (R03457, EC 4.2.1.19). Catalysed by imidazoleglycerol-phosphate dehydratase: 114190156, 114190433.
7) 3-(Imidazol-4-yl)-2-oxopropyl phosphate <=> L-Histidinol phosphate. L-Histidinol phosphate + 2-Oxoglutarate <=> 3-(Imidazol-4-yl)-2-oxopropyl phosphate + L-Glutamate (R03243, EC 2.6.1.9). Catalysed by histidinol-phosphate aminotransferase: 114182268.
8) L-Histidinol phosphate <=> L-Histidinol. L-Histidinol phosphate + H2O <=> L-Histidinol + Orthophosphate (R03013, EC 3.1.3.15). Catalysed by inositol-phosphate phosphatase / L-galactose 1-phosphate phosphatase / histidinol-phosphatase: IMPL2 (114163228).
9) L-Histidinol <=> L-Histidinal. L-Histidinol + NAD+ <=> L-Histidinal + NADH + H+ (R03012, EC 1.1.1.23). Catalysed by histidinol dehydrogenase: 114176629, 114187955.
10) L-Histidinal <=> L-Histidine. L-Histidinal + H2O + NAD+ <=> L-Histidine + NADH + H+ (R01163, EC 1.1.1.23). Catalysed by histidinol dehydrogenase: 114176629, 114187955.

[Reaction sequence 9]
1) L-Glutamate <=> L-Glutamyl-tRNA(Glu). tRNA(Glu) + L-Glutamate + ATP <=> L-Glutamyl-tRNA(Glu) + Diphosphate + AMP (R05578, EC 6.1.1.17). Catalysed by glutamyl-tRNA synthetase: ERS (114167230), 114191611.
2) L-Glutamyl-tRNA(Glu) <=> (S)-4-Amino-5-oxopentanoate. L-Glutamyl-tRNA(Glu) + NADPH + H+ <=> (S)-4-Amino-5-oxopentanoate + tRNA(Glu) + NADP+ (R04109, EC 1.2.1.70). Catalysed by glutamyl-tRNA reductase: 114163844, 114179664, 114193186.
3) (S)-4-Amino-5-oxopentanoate <=> 5-Aminolevulinate. 5-Aminolevulinate <=> (S)-4-Amino-5-oxopentanoate (R02272, EC 5.4.3.8). Catalysed by glutamate-1-semialdehyde 2,1-aminomutase: 114163081.
4) 5-Aminolevulinate <=> Porphobilinogen. 2 5-Aminolevulinate <=> Porphobilinogen + 2 H2O (R00036, EC 4.2.1.24). Catalysed by porphobilinogen synthase: 114163353.
5) Porphobilinogen <=> Hydroxymethylbilane. 4 Porphobilinogen + H2O <=> Hydroxymethylbilane + 4 Ammonia (R00084, EC 2.5.1.61). Catalysed by hydroxymethylbilane synthase: 114168924, 114174697.
6) Hydroxymethylbilane <=> Uroporphyrinogen III. Hydroxymethylbilane <=> Uroporphyrinogen III + H2O (R03165, EC 4.2.1.75). Catalysed by uroporphyrinogen-III synthase: HEMD (114164138).
7) Uroporphyrinogen III <=> Coproporphyrinogen III. Uroporphyrinogen III <=> Coproporphyrinogen III + 4 CO2 (R03197, EC 4.1.1.37). Catalysed by uroporphyrinogen decarboxylase: HEME2 (114164330), HEME1 (114186306).
8) Coproporphyrinogen III <=> Protoporphyrinogen IX. Coproporphyrinogen III + Oxygen <=> Protoporphyrinogen IX + 2 CO2 + 2 H2O (R03220, EC 1.3.3.3). Catalysed by coproporphyrinogen III oxidase: 114194137.
9) Protoporphyrinogen IX <=> Protoporphyrin. Protoporphyrinogen IX + 3 Oxygen <=> Protoporphyrin + 3 Hydrogen peroxide (R03222, EC 1.3.3.4). Catalysed by protoporphyrinogen/coproporphyrinogen III oxidase: 114192442, HEMG2 (114192750).
10) Protoporphyrin <=> Heme. Protoporphyrin + Fe2+ <=> Heme + 2 H+ (R00310, EC 4.98.1.1). Catalysed by protoporphyrin/coproporphyrin ferrochelatase: 114175726, FC1 (114181788), 114195860.

[Reaction sequence 10]
1) Chorismate <=> Isochorismate (R01717, EC 5.4.4.2). Catalysed by menaquinone-specific isochorismate synthase: 114165741; isochorismate synthase / 2-succinyl-5-enolpyruvyl-6-hydroxy-3-cyclohexene-1-carboxylate synthase / 2-succinyl-6-hydroxy-2,4-cyclohexadiene-1-carboxylate synthase / o-succinylbenzoate synthase: PHYLLO (114181785).
2) Isochorismate <=> 2-Succinyl-5-enolpyruvyl-6-hydroxy-3-cyclohexene-1-carboxylate. Isochorismate + 2-Oxoglutarate <=> 2-Succinyl-5-enolpyruvyl-6-hydroxy-3-cyclohexene-1-carboxylate + CO2 (R08165, EC 2.2.1.9). Catalysed by isochorismate synthase / 2-succinyl-5-enolpyruvyl-6-hydroxy-3-cyclohexene-1-carboxylate synthase / 2-succinyl-6-hydroxy-2,4-cyclohexadiene-1-carboxylate synthase / o-succinylbenzoate synthase: PHYLLO.
3) 2-Succinyl-5-enolpyruvyl-6-hydroxy-3-cyclohexene-1-carboxylate <=> (1R,6R)-6-Hydroxy-2-succinylcyclohexa-2,4-diene-1-carboxylate. 2-Succinyl-5-enolpyruvyl-6-hydroxy-3-cyclohexene-1-carboxylate <=> (1R,6R)-6-Hydroxy-2-succinylcyclohexa-2,4-diene-1-carboxylate + Pyruvate (R08166, EC 4.2.99.20). Catalysed by isochorismate synthase / 2-succinyl-5-enolpyruvyl-6-hydroxy-3-cyclohexene-1-carboxylate synthase / 2-succinyl-6-hydroxy-2,4-cyclohexadiene-1-carboxylate synthase / o-succinylbenzoate synthase: PHYLLO.

This pathway is Biosynthesis of secondary metabolites - Vigna unguiculata (cowpea).
KEGG pathway vun01110
Class: Pathway map
